Path2Models BMID000000141264: genome-scale metabolic model of Acetobacter pasteurianus IFO 3283-12
Generated automatically from KEGG and MetaCyc with the SuBliMinaL Toolbox for the Path2Models project (PMID 24180668). The file also holds 925 placeholder transport steps without genes, one for each metabolite, which are not listed.

The model has 849 reactions, 1792 metabolites and 543 genes. Metabolites by compartment: intracellular 880, extracellular 879, biomass 33.
The model assigns no subsystems; reactions are grouped by the KEGG pathway of their KEGG reaction, so a group may be only a fragment of its pathway. Arrows are two-way because the pipeline did not curate directions.

Subsystems (reactions, genes):
- Purine metabolism: 66, 56
- Porphyrin and chlorophyll metabolism: 44, 35
- Fatty acid biosynthesis: 42, 13
- Pyrimidine metabolism: 42, 42
- Arginine and proline metabolism: 38, 28
- Pyruvate metabolism: 33, 42
- Cysteine and methionine metabolism: 32, 27
- Phenylalanine, tyrosine and tryptophan biosynthesis: 32, 21
- Glycolysis / Gluconeogenesis: 29, 34
- Methane metabolism: 26, 35
- Glycine, serine and threonine metabolism: 25, 25
- Carbon fixation pathways in prokaryotes: 24, 44
- Alanine, aspartate and glutamate metabolism: 24, 26
- Valine, leucine and isoleucine biosynthesis: 24, 13
- Glycerophospholipid metabolism: 22, 17
- Aminoacyl-tRNA biosynthesis: 22, 28
- Citrate cycle (TCA cycle): 21, 25
- Amino sugar and nucleotide sugar metabolism: 21, 17
- Pentose phosphate pathway: 20, 16
- Reactions with no subsystem: 20, 38
- One carbon pool by folate: 19, 12
- Pantothenate and CoA biosynthesis: 19, 18
- Carbon fixation in photosynthetic organisms: 18, 15
- Folate biosynthesis: 18, 13
- Glyoxylate and dicarboxylate metabolism: 17, 18
- Glutathione metabolism: 17, 19
- Biotin metabolism: 16, 12
- Valine, leucine and isoleucine degradation: 15, 15
- Lysine biosynthesis: 15, 13
- Propanoate metabolism: 15, 15
- Peptidoglycan biosynthesis: 14, 10
- Terpenoid backbone biosynthesis: 14, 10
- Starch and sucrose metabolism: 13, 15
- Ubiquinone and other terpenoid-quinone biosynthesis: 13, 8
- Sulfur metabolism: 13, 10
- Lipopolysaccharide biosynthesis: 13, 11
- Nicotinate and nicotinamide metabolism: 13, 13
- Nitrogen metabolism: 12, 12
- Riboflavin metabolism: 11, 8
- Fructose and mannose metabolism: 10, 7
- Butanoate metabolism: 9, 24
- beta-Alanine metabolism: 9, 7
- Histidine metabolism: 9, 10
- Thiamine metabolism: 9, 11
- Vitamin B6 metabolism: 9, 5
- Inositol phosphate metabolism: 8, 6
- Fatty acid degradation: 8, 4
- Phenylalanine metabolism: 8, 8
- Selenocompound metabolism: 8, 9
- Aminobenzoate degradation: 7, 6
- Fatty acid elongation: 7, 2
- Tyrosine metabolism: 7, 13
- Biosynthesis of unsaturated fatty acids: 6, 7
- Cyanoamino acid metabolism: 6, 8
- Chlorocyclohexane and chlorobenzene degradation: 6, 1
- D-Glutamine and D-glutamate metabolism: 6, 10
- Streptomycin biosynthesis: 6, 9
- C5-Branched dibasic acid metabolism: 5, 7
- Taurine and hypotaurine metabolism: 5, 12
- Pentose and glucuronate interconversions: 4, 4
- Tryptophan metabolism: 4, 4
- Polyketide sugar unit biosynthesis: 4, 6
- Glycerolipid metabolism: 4, 5
- Chloroalkane and chloroalkene degradation: 4, 5
- Lipoic acid metabolism: 4, 2
- Galactose metabolism: 3, 3
- Lysine degradation: 3, 3
- Atrazine degradation: 3, 5
- Glucosinolate biosynthesis: 3, 2
- Arachidonic acid metabolism: 3, 4
- Toluene degradation: 3, 2
- Nitrotoluene degradation: 3, 2
- Carotenoid biosynthesis: 3, 2
- Ascorbate and aldarate metabolism: 2, 2
- Novobiocin biosynthesis: 2, 5
- Isoquinoline alkaloid biosynthesis: 2, 4
- Tropane, piperidine and pyridine alkaloid biosynthesis: 2, 4
- Styrene degradation: 2, 2
- Caprolactam degradation: 2, 2
- Fluorobenzoate degradation: 2, 1
- Phosphonate and phosphinate metabolism: 2, 2
- D-Alanine metabolism: 2, 2
- Naphthalene degradation: 2, 3
- Limonene and pinene degradation: 2, 1
- Sesquiterpenoid and triterpenoid biosynthesis: 2, 2
- Ether lipid metabolism: 2, 1
- Sphingolipid metabolism: 2, 1
- Glycosphingolipid biosynthesis - ganglio series: 2, 1
- Retinol metabolism: 2, 3
- Glycosaminoglycan degradation: 2, 1
- Benzoate degradation: 1, 1
- Benzoxazinoid biosynthesis: 1, 1
- Biosynthesis of vancomycin group antibiotics: 1, 2
- Tetracycline biosynthesis: 1, 5
- Aflatoxin biosynthesis: 1, 5
- Zeatin biosynthesis: 1, 1
- N-Glycan biosynthesis: 1, 2
- Biosynthesis of ansamycins: 1, 2
- Geraniol degradation: 1, 1

Biomass reaction BIOMASS_REACTION: glycine + L-tyrosine zwitterion + L-aspartate(1-) + L-lysinium(1+) + L-threonine zwitterion + L-isoleucine zwitterion + L-leucine zwitterion + L-valine zwitterion + L-argininium(1+) + L-asparagine zwitterion + glutamate(1-) + L-glutamine zwitterion + L-proline + L-histidine zwitterion + L-alanine zwitterion + L-serine + L-cysteine zwitterion + L-methionine zwitterion + L-phenylalanine + L-tryptophan zwitterion + AMP + GMP(3-) + CMP + UMP(2-) + dAMP + dGMP(2-) + dCMP(2-) + dTMP + glycogen + ATP => ADP + phosphate + biomass